One subsystem of 193567.3 (emmamglass/PATHGENN), a genome-scale metabolic model of Streptococcus pyogenes SSI-1: 3 reactions and 4 genes.
The model file names no subsystems; reactions are grouped by the subsystem or pathway that their identifiers have in BiGG, VMH, KEGG or MetaCyc, so a group may be only a fragment of its pathway.
Identifiers like spg:SpyM3_0451 are KEGG genes, often of other species, which seem to stand in for this genome's matching genes.

- 4-Hydroxy-2-oxoglutarate <=> Glyoxalate + Pyruvate in the cytosol. 2-Keto-4-Hydroxyglutaric Aldolase (EC 4.1.3.16, 4.1.3.42), encoded by spg:SpyM3_0451.
- Glycine + NAD + Tetrahydrofolate <=> NADH + CO2 + NH3 + 5-10-Methylenetetrahydrofolate in the cytosol. Aminomethyltransferase (EC 1.4.4.2, 1.8.1.4, 2.1.2.10), encoded by spg:SpyM3_0664 or spz:M5005_Spy0931.
- 2-Phosphoglycolate + H2O => Glycolate + Phosphate in the cytosol. Phosphoglycolate Phosphatase, Glyoxysomal (EC 3.1.3.18), encoded by orn:DV701_13055.

Genes: spg:SpyM3_0451, spg:SpyM3_0664, spz:M5005_Spy0931, orn:DV701_13055

Subsystem: Glyoxylate and dicarboxylate metabolism